KBase model GCF_000020645.1: Alanine, aspartate and glutamate metabolism
Organism: Pelodictyon phaeoclathratiforme BU-1
11 reactions and 15 genes.
The model file names no subsystems; reactions are grouped by the subsystem or pathway that their identifiers have in BiGG, VMH, KEGG or MetaCyc, so a group may be only a fragment of its pathway.

1. L-Aspartic acid:oxygen oxidoreductase (deaminating) (rxn00262_c0), EC 1.4.3.16, 1.4.3.2
   H2O + O2 + L-Aspartate → NH3 + H2O2 + Oxaloacetate  (cytosol)
   Genes: PPHA_RS04250
   KEGG R00357

2. L-Aspartate:2-oxoglutarate aminotransferase (rxn00260_c0), EC 2.6.1.1
   2-Oxoglutarate + L-Aspartate ⇌ L-Glutamate + Oxaloacetate  (cytosol)
   Genes: PPHA_RS06510 and PPHA_RS05950 and PPHA_RS00325
   KEGG R00355

3. L-glutamine:D-fructose-6-phosphate isomerase (deaminating) (rxn00555_c0), EC 2.6.1.16
   L-Glutamine + D-fructose-6-phosphate ⇌ L-Glutamate + D-Glucosamine phosphate  (cytosol)
   Genes: PPHA_RS00415
   KEGG R00768

4. L-Glutamate:ammonia ligase (ADP-forming) (rxn00187_c0), EC 6.3.1.2
   ATP + NH3 + L-Glutamate → ADP + Phosphate + L-Glutamine + H+  (cytosol)
   Genes: PPHA_RS08740
   KEGG R00253

5. L-Glutamine amidohydrolase (rxn00189_c0), EC 3.5.1.2, 3.5.1.38, 6.3.5.4
   H2O + L-Glutamine → NH3 + L-Glutamate  (cytosol)
   Genes: PPHA_RS05275
   KEGG R00256

6. L-Glutamate:NADP+ oxidoreductase (transaminating) (rxn00085_c0), EC 1.4.1.13
   NADP + 2 L-Glutamate ⇌ NADPH + 2-Oxoglutarate + L-Glutamine + H+  (cytosol)
   Genes: PPHA_RS03855 and PPHA_RS04730 and PPHA_RS03380 and PPHA_RS03850
   KEGG R00114

7. L-aspartate:L-glutamine amido-ligase (AMP-forming) (rxn00416_c0), EC 6.3.5.4
   H2O + ATP + L-Aspartate + L-Glutamine → PPi + AMP + L-Glutamate + 2 H+ + L-Asparagine  (cytosol)
   KEGG R00578

8. Succinate-semialdehyde:NAD+ oxidoreductase (rxn00508_c0), EC 1.2.1.16, 1.2.1.24
   H2O + NAD + 4-Oxobutanoate → NADH + Succinate + 2 H+  (cytosol)
   Genes: PPHA_RS11855
   KEGG R00713

9. L-Alanine:NAD+ oxidoreductase (deaminating) (rxn00278_c0), EC 1.4.1.1
   H2O + NAD + L-Alanine ⇌ NADH + NH3 + Pyruvate + H+  (cytosol)
   Genes: PPHA_RS10660
   KEGG R00396

10. L-Citrulline:L-aspartate ligase (AMP-forming) (rxn01434_c0), EC 6.3.4.5
   ATP + L-Aspartate + Citrulline ⇌ PPi + AMP + 2 H+ + L-Argininosuccinate  (cytosol)
   Genes: PPHA_RS06845
   KEGG R01954

11. 2-(Nomega-L-arginino)succinate arginine-lyase (fumarate-forming) (rxn00802_c0), EC 4.3.2.1
   L-Argininosuccinate ⇌ L-Arginine + Fumarate  (cytosol)
   Genes: PPHA_RS06790
   KEGG R01086